SRR9206185.asm1 (Gibbons-Lab/2021_microbiome_course_data): Glutamate metabolism
Organism: an organism or community that the file does not name
8 reactions and 16 genes.
The model file names no subsystems; reactions are grouped by the subsystem or pathway that their identifiers have in BiGG, VMH, KEGG or MetaCyc, so a group may be only a fragment of its pathway.

reaction | equation | compartment | EC | gene rule | PMID
GLUNpp: Glutaminase | L-Glutamine + H2O -> L-Glutamate + Ammonium | periplasm | 1.4.1.13, 1.4.7.1, 3.5.1.2, 3.5.1.38, 4.3.3.6, 6.3.4.2, 6.3.5.2, 6.3.5.4, 6.3.5.5 | k141_23_41 or k141_66_6 | -
GLNS: Glutamine synthetase | ATP + L-Glutamate + Ammonium -> ADP + L-Glutamine + H+ + Phosphate | cytosol | 6.3.1.2 | k141_151_6 | -
GLUN: Glutaminase | L-Glutamine + H2O -> L-Glutamate + Ammonium | cytosol | 1.4.1.13, 1.4.7.1, 3.5.1.2, 3.5.1.38, 4.3.3.6, 6.3.4.2, 6.3.5.2, 6.3.5.4, 6.3.5.5 | k141_128_36 or k141_131_72 or k141_141_20 or k141_23_47 or k141_28_56 or k141_66_6 or k141_73_21 or k141_73_22 | -
GLUDC: Glutamate Decarboxylase | L-Glutamate + H+ -> 4-Aminobutanoate + CO2 | cytosol | 4.1.1.15 | k141_156_24 or k141_28_55 | -
GLUDxi: Glutamate dehydrogenase  NAD | L-Glutamate + H2O + NAD+ <-> 2-Oxoglutarate + H+ + NADH + Ammonium | cytosol | 1.4.1.2, 1.4.1.3, 1.4.1.4 | k141_127_10 | -
GLUDy: Glutamate dehydrogenase (NADP) | L-Glutamate + H2O + NADP+ <-> 2-Oxoglutarate + H+ + NADPH + Ammonium | cytosol | 1.4.1.13, 1.4.1.3, 1.4.1.4 | k141_127_10 or (k141_128_36 and k141_73_18) | -
GLUSx: Glutamate synthase  NADH2 | 2-Oxoglutarate + L-Glutamine + H+ + NADH -> 2 L-Glutamate + NAD+ | cytosol | 1.4.1.14 | k141_128_36 or k141_48_33 or k141_73_18 or (k141_73_17 and k141_73_18) | -
GLUSy: Glutamate synthase (NADPH) | 2-Oxoglutarate + L-Glutamine + H+ + NADPH -> 2 L-Glutamate + NADP+ | cytosol | 1.4.1.13 | k141_128_36 or k141_48_33 or k141_73_18 or (k141_128_36 and k141_73_18) or (k141_73_17 and k141_73_18) | -

Genes: k141_151_6, k141_156_24, k141_28_55, k141_127_10, k141_128_36, k141_73_18, k141_131_72, k141_141_20, k141_23_47, k141_28_56, k141_66_6, k141_73_21, k141_73_22, k141_23_41, k141_48_33, k141_73_17